Fatty Acid Degradation in an organism or community that the file does not name
Subsystem of SRR9205712.asm1 (Gibbons-Lab/2021_microbiome_course_data), a genome-scale metabolic model of an organism or community that the file does not name. It holds 6 reactions and 8 genes.
The model file names no subsystems; reactions are grouped by the subsystem or pathway that their identifiers have in BiGG, VMH, KEGG or MetaCyc, so a group may be only a fragment of its pathway.

reaction | equation | compartment | EC | gene rule | PMID
Acyl-CoA dehydrogenase (butanoyl-CoA) | Crotonoyl-CoA + H+ + NADH -> Butanoyl-CoA + NAD+ | cytosol | 1.3.1.44, 1.3.1.9, 1.3.99.2 | k141_118_24 | -
Acyl-CoA dehydrogenase (hexanoyl-CoA) | H+ + Trans-Hex-2-enoyl-CoA + NADH <-> Hexanoyl-CoA (n-C6:0CoA) + NAD+ | cytosol | 1.3.1.44 | k141_118_24 | -
Acyl-CoA dehydrogenase (octanoyl-CoA) | NAD+ + Octanoyl-CoA (n-C8:0CoA) <-> H+ + NADH + Trans-Oct-2-enoyl-CoA | cytosol | 1.3.99.3 | k141_118_24 | -
Fatty acid  CoA ligase  tetradecanoate | ATP + CoA + Tetradecanoate (n-C14:0) -> AMP + Diphosphate + Tetradecanoyl-CoA (n-C14:0CoA) | cytosol | - | k141_103_171 or k141_121_340 or k141_3_344 or k141_3_421 or k141_51_44 or k141_66_6 | -
Acyl-CoA dehydrogenase (tetradecanoyl-CoA) | NAD+ + Tetradecanoyl-CoA (n-C14:0CoA) <-> H+ + NADH + Trans-Tetradec-2-enoyl-CoA | cytosol | 1.3.99.3 | k141_118_24 | -
HBCH | (S)-3-Hydroxybutanoyl-CoA + 4 H+ -> Crotonyl-CoA + H2O | cytosol | - | k141_6_39 | -

Genes: k141_118_24, k141_103_171, k141_121_340, k141_3_344, k141_3_421, k141_51_44, k141_66_6, k141_6_39